Pathway: Fatty acid metabolism - Burkholderia pseudomallei MSHR305
KEGG pathway bpse01212
Organism: Burkholderia pseudomallei MSHR305 (Prokaryotes > Bacteria > Betaproteobacteria > Burkholderia)
Genes are placed on KEGG's reference pathway by orthology. The organism may not use every step.
Class: Pathway map

Fatty acid biosynthesis, elongation (module M00083, complete in this genome):
1) Acetyl-[acyl-carrier protein] + Malonyl-[acyl-carrier protein] => Acetoacetyl-[acp]. Acetyl-[acyl-carrier protein] + Malonyl-[acyl-carrier protein] <=> Acetoacetyl-[acp] + CO2 + Acyl-carrier protein (R04355, EC 2.3.1.179). Catalysed by 3-oxoacyl-[acyl-carrier-protein] synthase II: fabF (BDL_3003).
2) Acetoacetyl-[acp] => (3R)-3-Hydroxybutanoyl-[acyl-carrier protein]. (3R)-3-Hydroxybutanoyl-[acyl-carrier protein] + NADP+ <=> Acetoacetyl-[acp] + NADPH + H+ (R04533, EC 1.1.1.100). Catalysed by 3-oxoacyl-[acyl-carrier protein] reductase: BDL_1017, fabG (BDL_3001), BDL_3997, BDL_4154, BDL_4546, BDL_862.
3) (3R)-3-Hydroxybutanoyl-[acyl-carrier protein] => But-2-enoyl-[acyl-carrier protein]. (3R)-3-Hydroxybutanoyl-[acyl-carrier protein] <=> But-2-enoyl-[acyl-carrier protein] + H2O (R04428, EC 4.2.1.59). Catalysed by 3-hydroxyacyl-[acyl-carrier-protein] dehydratase: fabZ (BDL_3399).
4) But-2-enoyl-[acyl-carrier protein] => Butyryl-[acp]. Butyryl-[acp] + NAD+ <=> But-2-enoyl-[acyl-carrier protein] + NADH + H+ (R04429, EC 1.3.1.9). Catalysed by enoyl-[acyl-carrier protein] reductase I: fabI (BDL_3339), BDL_3957; enoyl-[acyl-carrier protein] reductase / trans-2-enoyl-CoA reductase (NAD+): BDL_555. Alternatively: Butyryl-[acp] + NADP+ <=> But-2-enoyl-[acyl-carrier protein] + NADPH + H+ (R04430, EC 1.3.1.10). Catalysed by enoyl-[acyl-carrier protein] reductase I: fabI, BDL_3957.
5) Butyryl-[acp] + Malonyl-[acyl-carrier protein] => 3-Oxohexanoyl-[acp]. Butyryl-[acp] + Malonyl-[acyl-carrier protein] <=> 3-Oxohexanoyl-[acp] + CO2 + Acyl-carrier protein (R04952, EC 2.3.1.179). Catalysed by 3-oxoacyl-[acyl-carrier-protein] synthase II: fabF.
6) 3-Oxohexanoyl-[acp] => (3R)-3-Hydroxyhexanoyl-[acyl-carrier protein]. (3R)-3-Hydroxyhexanoyl-[acyl-carrier protein] + NADP+ <=> 3-Oxohexanoyl-[acp] + NADPH + H+ (R04953, EC 1.1.1.100). Catalysed by 3-oxoacyl-[acyl-carrier protein] reductase: BDL_1017, fabG, BDL_3997, BDL_4154, BDL_4546, BDL_862.
7) (3R)-3-Hydroxyhexanoyl-[acyl-carrier protein] => trans-Hex-2-enoyl-[acp]. (3R)-3-Hydroxyhexanoyl-[acyl-carrier protein] <=> trans-Hex-2-enoyl-[acp] + H2O (R04954, EC 4.2.1.59). Catalysed by 3-hydroxyacyl-[acyl-carrier-protein] dehydratase: fabZ.
8) trans-Hex-2-enoyl-[acp] => Hexanoyl-[acp]. Hexanoyl-[acp] + NAD+ <=> trans-Hex-2-enoyl-[acp] + NADH + H+ (R04955, EC 1.3.1.9). Catalysed by enoyl-[acyl-carrier protein] reductase I: fabI, BDL_3957; enoyl-[acyl-carrier protein] reductase / trans-2-enoyl-CoA reductase (NAD+): BDL_555. Alternatively: Hexanoyl-[acp] + NADP+ <=> trans-Hex-2-enoyl-[acp] + NADPH + H+ (R04956, EC 1.3.1.10). Catalysed by enoyl-[acyl-carrier protein] reductase I: fabI, BDL_3957.
9) Hexanoyl-[acp] + Malonyl-[acyl-carrier protein] => 3-Oxooctanoyl-[acp]. Hexanoyl-[acp] + Malonyl-[acyl-carrier protein] <=> 3-Oxooctanoyl-[acp] + CO2 + Acyl-carrier protein (R04957, EC 2.3.1.179). Catalysed by 3-oxoacyl-[acyl-carrier-protein] synthase II: fabF.
10) 3-Oxooctanoyl-[acp] => (3R)-3-Hydroxyoctanoyl-[acyl-carrier protein]. (3R)-3-Hydroxyoctanoyl-[acyl-carrier protein] + NADP+ <=> 3-Oxooctanoyl-[acp] + NADPH + H+ (R04536, EC 1.1.1.100). Catalysed by 3-oxoacyl-[acyl-carrier protein] reductase: BDL_1017, fabG, BDL_3997, BDL_4154, BDL_4546, BDL_862.
11) (3R)-3-Hydroxyoctanoyl-[acyl-carrier protein] => trans-Oct-2-enoyl-[acp]. (3R)-3-Hydroxyoctanoyl-[acyl-carrier protein] <=> trans-Oct-2-enoyl-[acp] + H2O (R04537, EC 4.2.1.59). Catalysed by 3-hydroxyacyl-[acyl-carrier-protein] dehydratase: fabZ.
12) trans-Oct-2-enoyl-[acp] => Octanoyl-[acp]. Octanoyl-[acp] + NAD+ <=> trans-Oct-2-enoyl-[acp] + NADH + H+ (R04958, EC 1.3.1.9). Catalysed by enoyl-[acyl-carrier protein] reductase I: fabI, BDL_3957; enoyl-[acyl-carrier protein] reductase / trans-2-enoyl-CoA reductase (NAD+): BDL_555. Alternatively: Octanoyl-[acp] + NADP+ <=> trans-Oct-2-enoyl-[acp] + NADPH + H+ (R04959, EC 1.3.1.10). Catalysed by enoyl-[acyl-carrier protein] reductase I: fabI, BDL_3957.
13) Octanoyl-[acp] + Malonyl-[acyl-carrier protein] => 3-Oxodecanoyl-[acp]. Octanoyl-[acp] + Malonyl-[acyl-carrier protein] <=> 3-Oxodecanoyl-[acp] + CO2 + Acyl-carrier protein (R04960, EC 2.3.1.179). Catalysed by 3-oxoacyl-[acyl-carrier-protein] synthase II: fabF.
14) 3-Oxodecanoyl-[acp] => (3R)-3-Hydroxydecanoyl-[acyl-carrier protein]. (3R)-3-Hydroxydecanoyl-[acyl-carrier protein] + NADP+ <=> 3-Oxodecanoyl-[acp] + NADPH (R04534, EC 1.1.1.100). Catalysed by 3-oxoacyl-[acyl-carrier protein] reductase: BDL_1017, fabG, BDL_3997, BDL_4154, BDL_4546, BDL_862.
15) (3R)-3-Hydroxydecanoyl-[acyl-carrier protein] => trans-Dec-2-enoyl-[acp]. (3R)-3-Hydroxydecanoyl-[acyl-carrier protein] <=> trans-Dec-2-enoyl-[acp] + H2O (R04535, EC 4.2.1.59). Catalysed by 3-hydroxyacyl-[acyl-carrier-protein] dehydratase: fabZ.
16) trans-Dec-2-enoyl-[acp] => Decanoyl-[acp]. Decanoyl-[acp] + NAD+ <=> trans-Dec-2-enoyl-[acp] + NADH + H+ (R04961, EC 1.3.1.9). Catalysed by enoyl-[acyl-carrier protein] reductase I: fabI, BDL_3957; enoyl-[acyl-carrier protein] reductase / trans-2-enoyl-CoA reductase (NAD+): BDL_555. Alternatively: Decanoyl-[acp] + NADP+ <=> trans-Dec-2-enoyl-[acp] + NADPH + H+ (R04962, EC 1.3.1.10). Catalysed by enoyl-[acyl-carrier protein] reductase I: fabI, BDL_3957.
17) Decanoyl-[acp] + Malonyl-[acyl-carrier protein] => 3-Oxododecanoyl-[acp]. Decanoyl-[acp] + Malonyl-[acyl-carrier protein] <=> 3-Oxododecanoyl-[acp] + CO2 + Acyl-carrier protein (R04963, EC 2.3.1.179). Catalysed by 3-oxoacyl-[acyl-carrier-protein] synthase II: fabF.
18) 3-Oxododecanoyl-[acp] => (3R)-3-Hydroxydodecanoyl-[acyl-carrier protein]. (3R)-3-Hydroxydodecanoyl-[acyl-carrier protein] + NADP+ <=> 3-Oxododecanoyl-[acp] + NADPH + H+ (R04964, EC 1.1.1.100). Catalysed by 3-oxoacyl-[acyl-carrier protein] reductase: BDL_1017, fabG, BDL_3997, BDL_4154, BDL_4546, BDL_862.
19) (3R)-3-Hydroxydodecanoyl-[acyl-carrier protein] => trans-Dodec-2-enoyl-[acp]. (3R)-3-Hydroxydodecanoyl-[acyl-carrier protein] <=> trans-Dodec-2-enoyl-[acp] + H2O (R04965, EC 4.2.1.59). Catalysed by 3-hydroxyacyl-[acyl-carrier-protein] dehydratase: fabZ.
20) trans-Dodec-2-enoyl-[acp] => Dodecanoyl-[acyl-carrier protein]. Dodecanoyl-[acyl-carrier protein] + NAD+ <=> trans-Dodec-2-enoyl-[acp] + NADH + H+ (R04724, EC 1.3.1.9). Catalysed by enoyl-[acyl-carrier protein] reductase I: fabI, BDL_3957; enoyl-[acyl-carrier protein] reductase / trans-2-enoyl-CoA reductase (NAD+): BDL_555. Alternatively: Dodecanoyl-[acyl-carrier protein] + NADP+ <=> trans-Dodec-2-enoyl-[acp] + NADPH + H+ (R04725, EC 1.3.1.10). Catalysed by enoyl-[acyl-carrier protein] reductase I: fabI, BDL_3957.
21) Dodecanoyl-[acyl-carrier protein] + Malonyl-[acyl-carrier protein] => 3-Oxotetradecanoyl-[acp]. Dodecanoyl-[acyl-carrier protein] + Malonyl-[acyl-carrier protein] <=> 3-Oxotetradecanoyl-[acp] + CO2 + Acyl-carrier protein (R04726, EC 2.3.1.179). Catalysed by 3-oxoacyl-[acyl-carrier-protein] synthase II: fabF.
22) 3-Oxotetradecanoyl-[acp] => (3R)-3-Hydroxytetradecanoyl-[acyl-carrier protein]. (3R)-3-Hydroxytetradecanoyl-[acyl-carrier protein] + NADP+ <=> 3-Oxotetradecanoyl-[acp] + NADPH + H+ (R04566, EC 1.1.1.100). Catalysed by 3-oxoacyl-[acyl-carrier protein] reductase: BDL_1017, fabG, BDL_3997, BDL_4154, BDL_4546, BDL_862.
23) (3R)-3-Hydroxytetradecanoyl-[acyl-carrier protein] => trans-Tetradec-2-enoyl-[acp]. (3R)-3-Hydroxytetradecanoyl-[acyl-carrier protein] <=> trans-Tetradec-2-enoyl-[acp] + H2O (R04568, EC 4.2.1.59). Catalysed by 3-hydroxyacyl-[acyl-carrier-protein] dehydratase: fabZ.
24) trans-Tetradec-2-enoyl-[acp] => Tetradecanoyl-[acp]. Tetradecanoyl-[acp] + NAD+ <=> trans-Tetradec-2-enoyl-[acp] + NADH + H+ (R04966, EC 1.3.1.9). Catalysed by enoyl-[acyl-carrier protein] reductase I: fabI, BDL_3957; enoyl-[acyl-carrier protein] reductase / trans-2-enoyl-CoA reductase (NAD+): BDL_555. Alternatively: Tetradecanoyl-[acp] + NADP+ <=> trans-Tetradec-2-enoyl-[acp] + NADPH + H+ (R04967, EC 1.3.1.10). Catalysed by enoyl-[acyl-carrier protein] reductase I: fabI, BDL_3957.
25) Tetradecanoyl-[acp] + Malonyl-[acyl-carrier protein] => 3-Oxohexadecanoyl-[acp]. Tetradecanoyl-[acp] + Malonyl-[acyl-carrier protein] <=> 3-Oxohexadecanoyl-[acp] + CO2 + Acyl-carrier protein (R04968, EC 2.3.1.179). Catalysed by 3-oxoacyl-[acyl-carrier-protein] synthase II: fabF.
26) 3-Oxohexadecanoyl-[acp] => (3R)-3-Hydroxypalmitoyl-[acyl-carrier protein]. (3R)-3-Hydroxypalmitoyl-[acyl-carrier protein] + NADP+ <=> 3-Oxohexadecanoyl-[acp] + NADPH + H+ (R04543, EC 1.1.1.100). Catalysed by 3-oxoacyl-[acyl-carrier protein] reductase: BDL_1017, fabG, BDL_3997, BDL_4154, BDL_4546, BDL_862.
27) (3R)-3-Hydroxypalmitoyl-[acyl-carrier protein] => trans-Hexadec-2-enoyl-[acp]. (3R)-3-Hydroxypalmitoyl-[acyl-carrier protein] <=> trans-Hexadec-2-enoyl-[acp] + H2O (R04544, EC 4.2.1.59). Catalysed by 3-hydroxyacyl-[acyl-carrier-protein] dehydratase: fabZ.
28) trans-Hexadec-2-enoyl-[acp] => Hexadecanoyl-[acp]. Hexadecanoyl-[acp] + NAD+ <=> trans-Hexadec-2-enoyl-[acp] + NADH + H+ (R04969, EC 1.3.1.9). Catalysed by enoyl-[acyl-carrier protein] reductase I: fabI, BDL_3957; enoyl-[acyl-carrier protein] reductase / trans-2-enoyl-CoA reductase (NAD+): BDL_555. Alternatively: Hexadecanoyl-[acp] + NADP+ <=> trans-Hexadec-2-enoyl-[acp] + NADPH + H+ (R04970, EC 1.3.1.10). Catalysed by enoyl-[acyl-carrier protein] reductase I: fabI, BDL_3957.

beta-Oxidation (module M00087, complete in this genome):
1) Palmitoyl-CoA => trans-Hexadec-2-enoyl-CoA. Palmitoyl-CoA + FAD <=> trans-Hexadec-2-enoyl-CoA + FADH2 (R01279, EC 1.3.8.7, 1.3.8.8). Catalysed by acyl-CoA dehydrogenase: BDL_1391, BDL_1497, BDL_5260, BDL_5452, BDL_793; long-chain-acyl-CoA dehydrogenase: acadl (BDL_1883).
2) trans-Hexadec-2-enoyl-CoA <=> (S)-3-Hydroxyhexadecanoyl-CoA. (S)-3-Hydroxyhexadecanoyl-CoA <=> trans-Hexadec-2-enoyl-CoA + H2O (R04738, EC 4.2.1.17). Catalysed by enoyl-CoA hydratase: BDL_2376; 3-hydroxyacyl-CoA dehydrogenase / enoyl-CoA hydratase / 3-hydroxybutyryl-CoA epimerase: BDL_1881.
3) (S)-3-Hydroxyhexadecanoyl-CoA <=> 3-Oxopalmitoyl-CoA. (S)-3-Hydroxyhexadecanoyl-CoA + NAD+ <=> 3-Oxopalmitoyl-CoA + NADH + H+ (R04737, EC 1.1.1.35). Catalysed by 3-hydroxyacyl-CoA dehydrogenase / enoyl-CoA hydratase / 3-hydroxybutyryl-CoA epimerase: BDL_1881; 3-hydroxyacyl-CoA dehydrogenase: BDL_1355, BDL_1562, BDL_3502.
4) 3-Oxopalmitoyl-CoA <=> Tetradecanoyl-CoA + Acetyl-CoA. Tetradecanoyl-CoA + Acetyl-CoA <=> CoA + 3-Oxopalmitoyl-CoA (R03991, EC 2.3.1.16). Catalysed by acetyl-CoA acyltransferase: BDL_3504, BDL_1354.
5) Tetradecanoyl-CoA => trans-Tetradec-2-enoyl-CoA. Tetradecanoyl-CoA + FAD <=> trans-Tetradec-2-enoyl-CoA + FADH2 (R03990, EC 1.3.8.7, 1.3.8.8). Catalysed by acyl-CoA dehydrogenase: BDL_1391, BDL_1497, BDL_5260, BDL_5452, BDL_793; long-chain-acyl-CoA dehydrogenase: acadl.
6) trans-Tetradec-2-enoyl-CoA <=> (S)-3-Hydroxytetradecanoyl-CoA. (S)-3-Hydroxytetradecanoyl-CoA <=> trans-Tetradec-2-enoyl-CoA + H2O (R04740, EC 4.2.1.17). Catalysed by enoyl-CoA hydratase: BDL_2376; 3-hydroxyacyl-CoA dehydrogenase / enoyl-CoA hydratase / 3-hydroxybutyryl-CoA epimerase: BDL_1881.
7) (S)-3-Hydroxytetradecanoyl-CoA <=> 3-Oxotetradecanoyl-CoA. (S)-3-Hydroxytetradecanoyl-CoA + NAD+ <=> 3-Oxotetradecanoyl-CoA + NADH (R04739, EC 1.1.1.35). Catalysed by 3-hydroxyacyl-CoA dehydrogenase / enoyl-CoA hydratase / 3-hydroxybutyryl-CoA epimerase: BDL_1881; 3-hydroxyacyl-CoA dehydrogenase: BDL_1355, BDL_1562, BDL_3502.
8) 3-Oxotetradecanoyl-CoA <=> Lauroyl-CoA + Acetyl-CoA. Lauroyl-CoA + Acetyl-CoA <=> CoA + 3-Oxotetradecanoyl-CoA (R03858, EC 2.3.1.16). Catalysed by acetyl-CoA acyltransferase: BDL_3504, BDL_1354.
9) Lauroyl-CoA => 2-trans-Dodecenoyl-CoA. Lauroyl-CoA + FAD <=> 2-trans-Dodecenoyl-CoA + FADH2 (R03857, EC 1.3.8.7, 1.3.8.8). Catalysed by acyl-CoA dehydrogenase: BDL_1391, BDL_1497, BDL_5260, BDL_5452, BDL_793; long-chain-acyl-CoA dehydrogenase: acadl.
10) 2-trans-Dodecenoyl-CoA <=> (S)-3-Hydroxydodecanoyl-CoA. (S)-3-Hydroxydodecanoyl-CoA <=> 2-trans-Dodecenoyl-CoA + H2O (R04170, EC 4.2.1.17). Catalysed by enoyl-CoA hydratase: BDL_2376; 3-hydroxyacyl-CoA dehydrogenase / enoyl-CoA hydratase / 3-hydroxybutyryl-CoA epimerase: BDL_1881.
11) (S)-3-Hydroxydodecanoyl-CoA <=> 3-Oxododecanoyl-CoA. (S)-3-Hydroxydodecanoyl-CoA + NAD+ <=> 3-Oxododecanoyl-CoA + NADH + H+ (R04741, EC 1.1.1.35). Catalysed by 3-hydroxyacyl-CoA dehydrogenase / enoyl-CoA hydratase / 3-hydroxybutyryl-CoA epimerase: BDL_1881; 3-hydroxyacyl-CoA dehydrogenase: BDL_1355, BDL_1562, BDL_3502.
12) 3-Oxododecanoyl-CoA <=> Decanoyl-CoA + Acetyl-CoA. Decanoyl-CoA + Acetyl-CoA <=> CoA + 3-Oxododecanoyl-CoA (R04742, EC 2.3.1.16). Catalysed by acetyl-CoA acyltransferase: BDL_3504, BDL_1354.
13) Decanoyl-CoA => trans-Dec-2-enoyl-CoA. Decanoyl-CoA + FAD <=> trans-Dec-2-enoyl-CoA + FADH2 (R04754, EC 1.3.8.7, 1.3.8.8). Catalysed by acyl-CoA dehydrogenase: BDL_1391, BDL_1497, BDL_5260, BDL_5452, BDL_793; long-chain-acyl-CoA dehydrogenase: acadl.
14) trans-Dec-2-enoyl-CoA <=> (S)-Hydroxydecanoyl-CoA. (S)-Hydroxydecanoyl-CoA <=> trans-Dec-2-enoyl-CoA + H2O (R04744, EC 4.2.1.17). Catalysed by enoyl-CoA hydratase: BDL_2376; 3-hydroxyacyl-CoA dehydrogenase / enoyl-CoA hydratase / 3-hydroxybutyryl-CoA epimerase: BDL_1881.
15) (S)-Hydroxydecanoyl-CoA <=> 3-Oxodecanoyl-CoA. (S)-Hydroxydecanoyl-CoA + NAD+ <=> 3-Oxodecanoyl-CoA + NADH + H+ (R04743, EC 1.1.1.35). Catalysed by 3-hydroxyacyl-CoA dehydrogenase: BDL_1355, BDL_1562, BDL_3502.
16) 3-Oxodecanoyl-CoA <=> Octanoyl-CoA + Acetyl-CoA. Octanoyl-CoA + Acetyl-CoA <=> CoA + 3-Oxodecanoyl-CoA (R03778, EC 2.3.1.16). Catalysed by acetyl-CoA acyltransferase: BDL_3504, BDL_1354.
17) Octanoyl-CoA => trans-Oct-2-enoyl-CoA. Octanoyl-CoA + FAD <=> trans-Oct-2-enoyl-CoA + FADH2 (R03777, EC 1.3.8.7, 1.3.8.8). Catalysed by acyl-CoA dehydrogenase: BDL_1391, BDL_1497, BDL_5260, BDL_5452, BDL_793; long-chain-acyl-CoA dehydrogenase: acadl.
18) trans-Oct-2-enoyl-CoA <=> (S)-3-Hydroxyoctanoyl-CoA. (S)-3-Hydroxyoctanoyl-CoA <=> trans-Oct-2-enoyl-CoA + H2O (R04746, EC 4.2.1.17). Catalysed by enoyl-CoA hydratase: BDL_2376; 3-hydroxyacyl-CoA dehydrogenase / enoyl-CoA hydratase / 3-hydroxybutyryl-CoA epimerase: BDL_1881.
19) (S)-3-Hydroxyoctanoyl-CoA <=> 3-Oxooctanoyl-CoA. (S)-3-Hydroxyoctanoyl-CoA + NAD+ <=> 3-Oxooctanoyl-CoA + NADH + H+ (R04745, EC 1.1.1.35). Catalysed by 3-hydroxyacyl-CoA dehydrogenase / enoyl-CoA hydratase / 3-hydroxybutyryl-CoA epimerase: BDL_1881; 3-hydroxyacyl-CoA dehydrogenase: BDL_1355, BDL_1562, BDL_3502.
20) 3-Oxooctanoyl-CoA <=> Hexanoyl-CoA + Acetyl-CoA. Hexanoyl-CoA + Acetyl-CoA <=> CoA + 3-Oxooctanoyl-CoA (R04747, EC 2.3.1.16). Catalysed by acetyl-CoA acyltransferase: BDL_3504, BDL_1354.
21) Hexanoyl-CoA => trans-Hex-2-enoyl-CoA. Hexanoyl-CoA + FAD <=> trans-Hex-2-enoyl-CoA + FADH2 (R04751, EC 1.3.8.7, 1.3.8.8). Catalysed by acyl-CoA dehydrogenase: BDL_1391, BDL_1497, BDL_5260, BDL_5452, BDL_793; long-chain-acyl-CoA dehydrogenase: acadl.
22) trans-Hex-2-enoyl-CoA <=> (S)-Hydroxyhexanoyl-CoA. (S)-Hydroxyhexanoyl-CoA <=> trans-Hex-2-enoyl-CoA + H2O (R04749, EC 4.2.1.17). Catalysed by enoyl-CoA hydratase: BDL_2376; 3-hydroxyacyl-CoA dehydrogenase / enoyl-CoA hydratase / 3-hydroxybutyryl-CoA epimerase: BDL_1881.
23) (S)-Hydroxyhexanoyl-CoA <=> 3-Oxohexanoyl-CoA. (S)-Hydroxyhexanoyl-CoA + NAD+ <=> 3-Oxohexanoyl-CoA + NADH + H+ (R04748, EC 1.1.1.35). Catalysed by 3-hydroxyacyl-CoA dehydrogenase / enoyl-CoA hydratase / 3-hydroxybutyryl-CoA epimerase: BDL_1881; 3-hydroxyacyl-CoA dehydrogenase: BDL_1355, BDL_1562, BDL_3502.
24) 3-Oxohexanoyl-CoA <=> Butanoyl-CoA + Acetyl-CoA. Acetyl-CoA + Butanoyl-CoA <=> CoA + 3-Oxohexanoyl-CoA (R01177, EC 2.3.1.16, 2.3.1.9). Catalysed by acetyl-CoA C-acetyltransferase: BDL_1611, BDL_1882, BDL_3504, BDL_82, BDL_88; acetyl-CoA acyltransferase: BDL_3504, BDL_1354.
25) Butanoyl-CoA <=> Crotonoyl-CoA. Butanoyl-CoA + FAD <=> FADH2 + Crotonoyl-CoA (R01175, EC 1.3.8.7). Catalysed by acyl-CoA dehydrogenase: BDL_1391, BDL_1497, BDL_5260, BDL_5452, BDL_793.
26) Crotonoyl-CoA <=> (S)-3-Hydroxybutanoyl-CoA. (S)-3-Hydroxybutanoyl-CoA <=> Crotonoyl-CoA + H2O (R03026, EC 4.2.1.17). Catalysed by enoyl-CoA hydratase: BDL_2376; 3-hydroxyacyl-CoA dehydrogenase / enoyl-CoA hydratase / 3-hydroxybutyryl-CoA epimerase: BDL_1881.
27) (S)-3-Hydroxybutanoyl-CoA <=> Acetoacetyl-CoA. (S)-3-Hydroxybutanoyl-CoA + NAD+ <=> Acetoacetyl-CoA + NADH + H+ (R01975, EC 1.1.1.35). Catalysed by 3-hydroxyacyl-CoA dehydrogenase / enoyl-CoA hydratase / 3-hydroxybutyryl-CoA epimerase: BDL_1881; 3-hydroxyacyl-CoA dehydrogenase: BDL_1355, BDL_1562, BDL_3502.
28) Acetoacetyl-CoA <=> Acetyl-CoA. 2 Acetyl-CoA <=> CoA + Acetoacetyl-CoA (R00238, EC 2.3.1.16, 2.3.1.9). Catalysed by acetyl-CoA C-acetyltransferase: BDL_1611, BDL_1882, BDL_3504, BDL_82, BDL_88; acetyl-CoA acyltransferase: BDL_3504, BDL_1354.

Fatty acid biosynthesis, initiation (module M00082, complete in this genome):
1) Acetyl-CoA => Malonyl-CoA. ATP + Acetyl-CoA + HCO3- <=> ADP + Orthophosphate + Malonyl-CoA (R00742, EC 6.4.1.2). Catalysed by acetyl-CoA carboxylase, biotin carboxylase subunit: accC (BDL_2456), accC (BDL_6087); acetyl-CoA carboxylase carboxyl transferase subunit alpha: accA (BDL_3302); acetyl-CoA carboxylase carboxyl transferase subunit beta: accD (BDL_5049); acetyl-CoA carboxylase biotin carboxyl carrier protein: accB (BDL_2457), BDL_6088.
2) Malonyl-CoA => Malonyl-[acyl-carrier protein]. Malonyl-CoA + Acyl-carrier protein <=> CoA + Malonyl-[acyl-carrier protein] (R01626, EC 2.3.1.39). Catalysed by [acyl-carrier-protein] S-malonyltransferase: fabD (BDL_3000), mdcH (BDL_681).
3) From the substrate of step 1: Acetyl-CoA => Acetyl-[acyl-carrier protein]. Reaction R01624. No gene is listed for this step.
4) Acetyl-[acyl-carrier protein] + Malonyl-[acyl-carrier protein] => Acetoacetyl-[acp]. Reaction R04355 (fabF), as in step 1 of module M00083.
Alternative to steps 3-4: Acetyl-CoA + Malonyl-[acyl-carrier protein] => Acetoacetyl-[acp]. Acetyl-CoA + Malonyl-[acyl-carrier protein] <=> Acetoacetyl-[acp] + CoA + CO2 (R10707, EC 2.3.1.180). Catalysed by 3-oxoacyl-[acyl-carrier-protein] synthase III: fabH (BDL_2049), fabH (BDL_2051), fabH (BDL_2999), pqsD (BDL_3710).

Further reactions:
Hexadecanoic acid => Palmitoyl-CoA. ATP + Hexadecanoic acid + CoA <=> AMP + Palmitoyl-CoA + Diphosphate (R01280, EC 6.2.1.3). Catalysed by long-chain-fatty-acid---CoA ligase: BDL_1162, BDL_2384, BDL_416, BDL_5459.
Hexadecanoyl-[acp] => 3-Oxostearoyl-[acp]. Hexadecanoyl-[acp] + Malonyl-[acyl-carrier protein] <=> 3-Oxostearoyl-[acp] + Acyl-carrier protein + CO2 (R07762, EC 2.3.1.179). Catalysed by 3-oxoacyl-[acyl-carrier-protein] synthase II: fabF.
3-Oxostearoyl-[acp] => (3R)-3-Hydroxyoctadecanoyl-[acyl-carrier protein]. 3-Oxostearoyl-[acp] + NADPH + H+ <=> (3R)-3-Hydroxyoctadecanoyl-[acyl-carrier protein] + NADP+ (R07763, EC 1.1.1.100). Catalysed by 3-oxoacyl-[acyl-carrier protein] reductase: BDL_1017, fabG, BDL_3997, BDL_4154, BDL_4546, BDL_862.
(3R)-3-Hydroxyoctadecanoyl-[acyl-carrier protein] => (2E)-Octadecenoyl-[acp]. (3R)-3-Hydroxyoctadecanoyl-[acyl-carrier protein] <=> (2E)-Octadecenoyl-[acp] + H2O (R07764, EC 2.3.1.-, 4.2.1.-). Catalysed by 3-hydroxyacyl-[acyl-carrier-protein] dehydratase: fabZ.
(2E)-Octadecenoyl-[acp] => Octadecanoyl-[acyl-carrier protein]. (2E)-Octadecenoyl-[acp] + NADH + H+ <=> Octadecanoyl-[acyl-carrier protein] + NAD+ (R07765, EC 1.3.1.9). Catalysed by enoyl-[acyl-carrier protein] reductase I: fabI, BDL_3957.
Links Stearoyl-CoA and Oleoyl-CoA. Stearoyl-CoA + 2 Ferrocytochrome b5 + Oxygen + 2 H+ <=> Oleoyl-CoA + 2 Ferricytochrome b5 + 2 H2O (R02222, EC 1.14.19.1). Catalysed by stearoyl-CoA desaturase (Delta-9 desaturase): BDL_1112, BDL_5460, BDL_5463.

Modules complete in this genome:
beta-Oxidation, acyl-CoA synthesis (M00086)
Fatty acid biosynthesis, initiation (M00082)
Fatty acid biosynthesis, elongation (M00083)
beta-Oxidation (M00087)
